Reactions with no subsystem in Spirosoma linguale DSM 74
Subsystem of AGORA 1.03 Spirosoma linguale DSM 74, a genome-scale metabolic model of Spirosoma linguale DSM 74. It holds 19 reactions and 43 genes.

- ADP [cytosol] + 4 H+ [extracellular space] + phosphate [cytosol] → ATP [cytosol] + H2O [cytosol] + 3 H+ [cytosol]. ATP synthase (four protons for one ATP), encoded by 504472.5.peg.157 and 504472.5.peg.158 and 504472.5.peg.3374 and 504472.5.peg.3375 and 504472.5.peg.3376 and 504472.5.peg.3377 and 504472.5.peg.6464 and 504472.5.peg.6465.
- 2 H+ [cytosol] + 0.5 O2 [cytosol] + Ubiquinol-8 [cytosol] → H2O [cytosol] + 2 H+ [extracellular space] + Ubiquinone-8 [cytosol]. cytochrome oxidase bd (ubiquinol-8: 2 protons), encoded by g.1845.peg.4021 and unknown genes.
- Reduced FMN + Isethionic acid + O2 → FMN + glycolaldehyde + H2O + H+ + Sulfite in the cytosol. FMNH2-dependent monooxygenase (EC 1.14.14.5), encoded by g.1845.peg.2547.
- Reduced FMN + methanesulfonate + O2 → formaldehyde + FMN + H2O + H+ + Sulfite in the cytosol. FMNH2-dependent monooxygenase (methanesulfonate) (EC 1.14.14.34, 1.14.14.5, 1.14.14.), encoded by g.1845.peg.2547.
- ethanesulfonate + Reduced FMN + O2 → acetaldehyde + FMN + H2O + H+ + Sulfite in the cytosol. FMNH2-dependent monooxygenase (ethanesulfonate), encoded by g.1845.peg.2547.
- butanesulfonate + Reduced FMN + O2 → Butanal + FMN + H2O + H+ + Sulfite in the cytosol. FMNH2-dependent monooxygenase (butanesulfonate) (EC 1.14.14.5), encoded by g.1845.peg.2547.
- Reduced FMN + hexanesulfonate + O2 → FMN + H2O + H+ + hexanal + Sulfite in the cytosol. FMN-dependent monooxygenase (hexanesulfonate), encoded by g.1845.peg.2547.
- Reduced FMN + O2 + sulfoacetate → FMN + glyoxylate + H2O + H+ + Sulfite in the cytosol. FMNH2-dependent monooxygenase (sulfoacetate), encoded by g.1845.peg.2547.
- Hydrogen [cytosol] + 2 H+ [cytosol] + Ubiquinone-8 [cytosol] → 2 H+ [extracellular space] + Ubiquinol-8 [cytosol]. hydrogenase (ubiquinone-8: 2 protons), encoded by g.1845.peg.3465 and g.1845.peg.3373.
- 2-Demethylmenaquinone 8 + Hydrogen → 2-Demethylmenaquinol 8 in the cytosol. Hydrogenase (Demethylmenaquinone-8: 2 protons) (EC 1.18.99.1), encoded by g.1845.peg.3373 and g.1845.peg.3465.
- H+ + NADH + Ubiquinone-8 → NAD+ + Ubiquinol-8 in the cytosol. NADH dehydrogenase (ubiquinone-8 ), encoded by (g.1845.peg.2084 or g.1845.peg.5149) or g.1845.peg.6916.
- 4.5 H+ [cytosol] + NADH [cytosol] + Ubiquinone-8 [cytosol] → 3.5 H+ [extracellular space] + NAD+ [cytosol] + Ubiquinol-8 [cytosol]. NADH dehydrogenase (ubiquinone-8 & 3.5 protons) (EC 1.6.5.3), encoded by (g.1845.peg.4944 or g.1845.peg.5602) and (g.1845.peg.4468 or g.1845.peg.4309) and g.1845.peg.4330 and (g.1845.peg.4887 or g.1845.peg.5520) and (g.1845.peg.4169 or g.1845.peg.4564) and g.1845.peg.4388 and g.1845.peg.4719 and (g.1845.peg.4785 or g.1845.peg.2568) and (g.1845.peg.4837 or g.1845.peg.1065) and (g.1845.peg.4708 or g.1845.peg.4612) and (g.1845.peg.4588 or g.1845.peg.5510) and (g.1845.peg.6634 or g.1845.peg.5658) and (g.1845.peg.364 or g.1845.peg.4212 or g.1845.peg.5338) and (g.1845.peg.2471 or g.1845.peg.4863).
- 2-Demethylmenaquinone 8 + H+ + NADH → 2-Demethylmenaquinol 8 + NAD+ in the cytosol. NADH dehydrogenase (demethylmenaquinone-8 & 0 protons), encoded by (g.1845.peg.5149 or g.1845.peg.2084) or g.1845.peg.6916.
- 5 H+ + 3 NADH + Nitrite → 2 H2O + 3 NAD+ + Ammonium in the cytosol. nitrite Reductase (NADH) (EC 1.7.1.15, 1.7.1.4), encoded by 504472.5.peg.1279 and 504472.5.peg.1280.
- 5 H+ + 3 NADPH + Nitrite → 2 H2O + 3 NADP+ + Ammonium in the cytosol. Nitrite reductase (NADP) (EC 1.7.1.4), encoded by 504472.5.peg.1279 and 504472.5.peg.1280.
- 2 H+ [cytosol] + Menaquinol 8 [cytosol] + 0.5 O2 [cytosol] → H2O [cytosol] + 2 H+ [extracellular space] + Menaquinone 8 [cytosol]. cytochrome oxidase bd (menaquinol-8: 2 protons), encoded by g.1845.peg.4021.
- Hydrogen [cytosol] + 2 H+ [cytosol] + Menaquinone 8 [cytosol] → 2 H+ [extracellular space] + Menaquinol 8 [cytosol]. Hydrogenase (menaquinone8: 2 protons), encoded by g.1845.peg.3373 and g.1845.peg.3465.
- H+ + Menaquinone 8 + NADH → Menaquinol 8 + NAD+ in the cytosol. NADH dehydrogenase (menaquinone-8 & 0 protons), encoded by (g.1845.peg.2084 or g.1845.peg.5149) or g.1845.peg.6916.
- 0.0030965 10-Formyltetrahydrofolate + 0.0030965 2-Demethylmenaquinone 8 + 0.0030965 5-Methyltetrahydrofolate + 0.0030965 acyl carrier protein + 0.025011 Peptidoglycan polymer (n subunits) + 0.0030965 Adenosylcobalamin + 0.42793 L-alanine + 0.0030965 S-Adenosyl-L-methionine + 0.2467 L-argininium(1+) + 0.20083 L-asparagine + 0.20083 L-aspartate(1-) + 40.1102 ATP + 0.0030965 calcium(2+) + 0.0030965 Chloride + 0.010648 cardiolipin (tetraoctadecanoyl, n-C18:0) + 0.010648 cardiolipin (14-methyl-hexadecanoyl, anteiso-C17) + 0.010648 cardiolipin (15-methyl-hexadecanoyl, iso-C17) + 0.0030965 CoA + 0.0030965 Co2+ + 0.025011 core oligosaccharide lipid A + 0.084104 CTP + 0.0030965 Cu2+ + 0.076146 L-cysteine + 0.015973 dATP + 0.016068 dCTP + 0.016068 dGTP + DNA replication + 0.015973 dTTP + 0.0030965 FAD + 0.0030965 Fe2+ + 0.0030965 Fe3+ + 0.21909 L-glutamine + 0.21909 L-glutamate(1-) + 0.50987 Glycine + 0.0030965 Reduced glutathione + 0.13541 GTP + 35.5403 H2O + 0.079264 L-histidine + 0.2418 L-isoleucine + 0.0030965 potassium + 0.37539 L-leucine + 0.28544 L-lysinium(1+) + 0.1278 L-methionine + 0.0030965 magnesium + 0.0030965 Mn2+ + 0.0030965 Menaquinone 8 + 0.0030965 NAD+ + 0.0030965 NADP+ + 0.010648 phosphatidylethanolamine (dioctadecanoyl, n-C18:0) + 0.010648 Phosphatidylethanolamine (14-methyl-hexadecanoyl, anteiso-C17) + 0.010648 Phosphatidylethanolamine (15-methyl-hexadecanoyl, iso-C17) + 0.010648 Phosphatidylglycerol (dioctadecanoyl, n-C18:0) + 0.010648 Phosphatidylglycerol (14-methyl-hexadecanoyl, anteiso-C17) + 0.010648 Phosphatidylglycerol (15-methyl-hexadecanoyl, iso-C17) + 0.15452 L-phenylalanine + 0.0030965 Protoheme + 0.18435 L-proline + Protein biosynthesis + 0.0030965 Putrescine + 0.0030965 Pyridoxal 5-phosphate + 0.0030965 Ubiquinone-8 + 0.0030965 Riboflavin + RNA transcription + 0.17946 L-serine + 0.0030965 Siroheme + 0.0030965 sulfate + 0.0030965 Spermidine + 0.0030965 5,6,7,8-Tetrahydrofolate + 0.0030965 Thiamine diphosphate + 0.21107 L-threonine + 0.047202 L-tryptophan + 0.12068 L-tyrosine + 0.025011 Undecaprenyl diphosphate + 0.090832 UTP + 0.35223 L-valine + 0.0030965 Zinc → 0.025011 Peptidoglycan polymer (n-1 subunits) + 40 ADP + 0.0030965 apoprotein + Produced biomass + 0.0030965 Cobinamide + 0.0030965 5,6-Dimethylbenzimidazole + 40 H+ + 39.9969 phosphate + 0.4846 Diphosphate in the cytosol. biomass350, no gene assigned.

Genes: 504472.5.peg.157, 504472.5.peg.158, 504472.5.peg.3374, 504472.5.peg.3375, 504472.5.peg.3376, 504472.5.peg.3377, 504472.5.peg.6464, 504472.5.peg.6465, g.1845.peg.4021, g.1845.peg.2547, g.1845.peg.3465, g.1845.peg.3373, g.1845.peg.2084, g.1845.peg.5149, g.1845.peg.6916, g.1845.peg.4944, g.1845.peg.5602, g.1845.peg.4468, g.1845.peg.4309, g.1845.peg.4330, g.1845.peg.4887, g.1845.peg.5520, g.1845.peg.4169, g.1845.peg.4564, g.1845.peg.4388, g.1845.peg.4719, g.1845.peg.4785, g.1845.peg.2568, g.1845.peg.4837, g.1845.peg.1065, g.1845.peg.4708, g.1845.peg.4612, g.1845.peg.4588, g.1845.peg.5510, g.1845.peg.6634, g.1845.peg.5658, g.1845.peg.364, g.1845.peg.4212, g.1845.peg.5338, g.1845.peg.2471, g.1845.peg.4863, 504472.5.peg.1279, 504472.5.peg.1280